One subsystem of F_prausnitzii_A2165 (cumbof/muODE), a genome-scale metabolic model of an organism or community that the file does not name: 75 reactions and 4 genes.

reaction | equation | compartment | EC | gene rule | PMID
Dodecanoyl-[acyl-carrier protein]:malonyl-CoA C-acyltransferase(decarboxylating, oxoacyl- and enoyl-reducing) | H+ + NADH + (2E)-Dodecenoyl-[acp] => NAD + Dodecanoyl-ACP | cytosol | 1.3.1.9 | CP022479_1_2161 or CP022479_1_2350 | -
dodecanoyl-[acyl-carrier-protein]:malonyl-[acyl-carrier-protein] C-acyltransferase (decarboxylating) | H+ + Dodecanoyl-ACP + Malonyl-acyl-carrierprotein- => CO2 + 3-oxotetradecanoyl-acp + ACP | cytosol | 2.3.1.179, 2.3.1.41 | CP022479_1_2160 or CP022479_1_2165 or CP022479_1_2350 | -
(3R)-3-Hydroxytetradecanoyl-[acyl-carrier-protein]:NADP+ oxidoreductase | NADP + HMA <=> H+ + NADPH + 3-oxotetradecanoyl-acp | cytosol | 2.3.1.85, 2.3.1.86 | CP022479_1_2350 | -
(3R)-3-Hydroxybutanoyl-[acyl-carrier-protein] hydro-lyase | (R)-3-Hydroxybutanoyl-[acyl-carrier protein] => H2O + But-2-enoyl-[acyl-carrier protein] | cytosol | 4.2.1.59 | - | -
Butyryl-[acyl-carrier protein]:malonyl-CoA C-acyltransferase(decarboxylating, oxoacyl- and enoyl-reducing) | H+ + NADH + But-2-enoyl-[acyl-carrier protein] => NAD + Butyryl-ACP | cytosol | 1.3.1.9 | CP022479_1_2161 or CP022479_1_2350 | -
butyryl-[acyl-carrier protein]:malonyl-[acyl-carrier-protein] C-acyltransferase (decarboxylating) | H+ + Butyryl-ACP + Malonyl-acyl-carrierprotein- => CO2 + 3-Oxohexanoyl-[acp] + ACP | cytosol | 2.3.1.179, 2.3.1.41 | CP022479_1_2160 or CP022479_1_2165 or CP022479_1_2350 | -
(3R)-3-Hydroxyhexanoyl-[acyl-carrier-protein]:NADP+ oxidoreductase | NADP + D-3-Hydroxyhexanoyl-[acp] <=> H+ + NADPH + 3-Oxohexanoyl-[acp] | cytosol | 2.3.1.85, 2.3.1.86 | CP022479_1_2350 | -
3-hydroxyacyl-[acyl-carrier-protein] dehydratase (n-C4:0) | (R)-3-Hydroxyacyl-[acyl-carrier protein] <=> H2O + But-2-enoyl-[acyl-carrier protein] | cytosol | 4.2.1.59 | - | -
(3R)-3-Hydroxybutanoyl-[acyl-carrier-protein] hydro-lyase | D-3-Hydroxyhexanoyl-[acp] <=> H2O + (2E)-Hexenoyl-[acp] | cytosol | 2.3.1.85, 2.3.1.86 | CP022479_1_2350 | -
Hexanoyl-[acyl-carrier protein]:malonyl-CoA C-acyltransferase(decarboxylating, oxoacyl- and enoyl-reducing) | H+ + NADH + (2E)-Hexenoyl-[acp] => NAD + Hexanoyl-ACP | cytosol | 1.3.1.9 | CP022479_1_2161 or CP022479_1_2350 | -
hexanoyl-[acyl-carrier protein]:malonyl-[acyl-carrier-protein] C-acyltransferase (decarboxylating) | H+ + Hexanoyl-ACP + Malonyl-acyl-carrierprotein- => CO2 + 3-oxooctanoyl-acp + ACP | cytosol | 2.3.1.179, 2.3.1.41 | CP022479_1_2160 or CP022479_1_2165 or CP022479_1_2350 | -
(3R)-3-Hydroxyoctanoyl-[acyl-carrier-protein]:NADP+ oxidoreductase | NADP + (R)-3-Hydroxyoctanoyl-[acyl-carrier protein] <=> H+ + NADPH + 3-oxooctanoyl-acp | cytosol | 2.3.1.85, 2.3.1.86 | CP022479_1_2350 | -
(3R)-3-Hydroxypalmitoyl-[acyl-carrier-protein] hydro-lyase | R-3-hydroxypalmitoyl-acyl-carrierprotein- <=> H2O + (2E)-Hexadecenoyl-[acp] | cytosol | 2.3.1.85, 2.3.1.86 | CP022479_1_2350 | -
Hexadecanoyl-[acyl-carrier protein]:malonyl-CoA C-acyltransferase(decarboxylating, oxoacyl- and enoyl-reducing) | H+ + NADH + (2E)-Hexadecenoyl-[acp] => NAD + hexadecanoyl-acp | cytosol | 1.3.1.9 | CP022479_1_2161 or CP022479_1_2350 | -
trans hexadecenoyl-[acp] reductase | H+ + NADH + (2E)-Hexadecenoyl-[acp] => NAD + Palmitoyl-ACP | cytosol | 1.3.1.9 | CP022479_1_2161 | -
3-oxoacyl-[acyl-carrier-protein] synthase (n-C18:0) | H+ + Malonyl-acyl-carrierprotein- + Palmitoyl-ACP => CO2 + ACP + 3-Oxooctadecanoyl-[acyl-carrier protein] | cytosol | 2.3.1.179, 2.3.1.41 | CP022479_1_2165 | -
3-oxoacyl-[acyl-carrier-protein] reductase (n-C18:0) | H+ + NADPH + 3-Oxooctadecanoyl-[acyl-carrier protein] <=> NADP + R-3-Hydroxyoctadecanoyl-acyl-carrierprotein- | cytosol | 1.1.1.100 | - | -
3-hydroxyacyl-[acyl-carrier-protein] dehydratase (n-C18:0) | R-3-Hydroxyoctadecanoyl-acyl-carrierprotein- => H2O + trans-octadec-2-enoyl-[acyl-carrier protein] | cytosol | 4.2.1.59 | - | -
(3R)-3-Hydroxybutanoyl-[acyl-carrier-protein] hydro-lyase | (R)-3-Hydroxyoctanoyl-[acyl-carrier protein] => H2O + (2E)-Octenoyl-[acp] | cytosol | 2.3.1.85, 2.3.1.86 | CP022479_1_2350 | -
Octanoyl-[acyl-carrier protein]:malonyl-CoA C-acyltransferase(decarboxylating, oxoacyl- and enoyl-reducing) | H+ + NADH + (2E)-Octenoyl-[acp] => NAD + Octanoyl-ACP | cytosol | 1.3.1.9 | CP022479_1_2161 or CP022479_1_2350 | -
Octanoyl-[acyl-carrier protein]:malonyl-[acyl-carrier-protein] C-acyltransferase (decarboxylating) | H+ + Octanoyl-ACP + Malonyl-acyl-carrierprotein- => CO2 + 3-oxodecanoyl-acp + ACP | cytosol | 2.3.1.179, 2.3.1.41 | CP022479_1_2160 or CP022479_1_2165 or CP022479_1_2350 | -
(3R)-3-Hydroxydecanoyl-[acyl-carrier-protein]:NADP+ oxidoreductase | H+ + NADPH + 3-oxodecanoyl-acp => NADP + (R)-3-Hydroxydecanoyl-[acyl-carrier protein] | cytosol | 2.3.1.85, 2.3.1.86 | CP022479_1_2350 | -
(3R)-3-Hydroxybutanoyl-[acyl-carrier-protein] hydro-lyase | (R)-3-Hydroxydecanoyl-[acyl-carrier protein] <=> H2O + (2E)-Decenoyl-[acp] | cytosol | 2.3.1.85, 2.3.1.86 | CP022479_1_2350 | -
Decanoyl-[acyl-carrier protein]:malonyl-CoA C-acyltransferase(decarboxylating, oxoacyl- and enoyl-reducing) | H+ + NADH + (2E)-Decenoyl-[acp] => NAD + Decanoyl-ACP | cytosol | 1.3.1.9 | CP022479_1_2161 or CP022479_1_2350 | -
Decanoyl-[acyl-carrier protein]:malonyl-[acyl-carrier-protein] C-acyltransferase (decarboxylating) | H+ + Decanoyl-ACP + Malonyl-acyl-carrierprotein- => CO2 + 3-oxododecanoyl-acp + ACP | cytosol | 2.3.1.179, 2.3.1.41 | CP022479_1_2160 or CP022479_1_2165 or CP022479_1_2350 | -
(3R)-3-Hydroxydodecanoyl-[acyl-carrier-protein]:NADP+ oxidoreductase | NADP + D-3-Hydroxydodecanoyl-[acp] <=> H+ + NADPH + 3-oxododecanoyl-acp | cytosol | 2.3.1.85, 2.3.1.86 | CP022479_1_2350 | -
(3R)-3-Hydroxypalmitoyl-[acyl-carrier-protein] hydro-lyase | HMA <=> H2O + (2E)-Tetradecenoyl-[acp] | cytosol | 2.3.1.85, 2.3.1.86 | CP022479_1_2350 | -
Tetradecanoyl-[acyl-carrier protein]:malonyl-CoA C-acyltransferase(decarboxylating, oxoacyl- and enoyl-reducing) | H+ + NADH + (2E)-Tetradecenoyl-[acp] => NAD + Myristoyl-ACP | cytosol | 1.3.1.9 | CP022479_1_2161 or CP022479_1_2350 | -
Tetradecanoyl-[acyl-carrier protein]:malonyl-[acyl-carrier-protein] C-acyltransferase (decarboxylating) | H+ + Myristoyl-ACP + Malonyl-acyl-carrierprotein- => CO2 + 3-oxohexadecanoyl-acp + ACP | cytosol | 2.3.1.179, 2.3.1.41 | CP022479_1_2160 or CP022479_1_2165 or CP022479_1_2350 | -
(3R)-3-Hydroxypalmitoyl-[acyl-carrier-protein]:NADP+ oxidoreductase | NADP + R-3-hydroxypalmitoyl-acyl-carrierprotein- <=> H+ + NADPH + 3-oxohexadecanoyl-acp | cytosol | 2.3.1.85, 2.3.1.86 | CP022479_1_2350 | -
(3R)-3-Hydroxybutanoyl-[acyl-carrier protein]:NADP+ oxidoreductase | NADP + (R)-3-Hydroxybutanoyl-[acyl-carrier protein] <=> H+ + NADPH + Acetoacetyl-ACP | cytosol | 2.3.1.85, 2.3.1.86 | CP022479_1_2350 | -
Acyl-[acyl-carrier-protein]:malonyl-[acyl-carrier-protein] C-acyltransferase (decarboxylating) | H+ + Malonyl-acyl-carrierprotein- + Acetyl-ACP => CO2 + Acetoacetyl-ACP + ACP | cytosol | 2.3.1.179, 2.3.1.41 | CP022479_1_2160 or CP022479_1_2165 or CP022479_1_2350 | -
4-methyl-3-oxo-hexanoyl-ACP:NADP+ oxidoreductase | H+ + NADPH + 4-methyl-3-oxo-hexanoyl-ACP <=> NADP + 4-methyl-3-hydroxy-hexanoyl-ACP | cytosol | 1.1.1.100 | - | -
6-methyl-3-oxo-octanoyl-ACP:NADP+ oxidoreductase | H+ + NADPH + 6-methyl-3-oxo-octanoyl-ACP <=> NADP + 6-methyl-3-hydroxy-octanoyl-ACP | cytosol | 1.1.1.100 | - | -
8-methyl-3-oxo-decanoyl-ACP:NADP+ oxidoreductase | H+ + NADPH + 8-methyl-3-oxo-decanoyl-ACP <=> NADP + 8-methyl-3-hydroxy-decanoyl-ACP | cytosol | 1.1.1.100 | - | -
10-methyl-3-oxo-dodecanoyl-ACP:NADP+ oxidoreductase | H+ + NADPH + 10-methyl-3-oxo-dodecanoyl-ACP <=> NADP + 10-methyl-3-hydroxy-dodecanoyl-ACP | cytosol | 1.1.1.100 | - | -
12-methyl-3-oxo-tetra-decanoyl-ACP:NADP+ oxidoreductase | H+ + NADPH + 12-methyl-3-oxo-tetra-decanoyl-ACP <=> NADP + 12-methyl-3-hydroxy-tetra-decanoyl-ACP | cytosol | 1.1.1.100 | - | -
14-methyl-3-oxo-hexa-decanoyl-ACP:NADP+ oxidoreductase | H+ + NADPH + 14-methyl-3-oxo-hexa-decanoyl-ACP <=> NADP + 14-methyl-3-hydroxy-hexa-decanoyl-ACP | cytosol | 1.1.1.100 | - | -
5-methyl-3-oxo-hexanoyl-ACP:NADP+ oxidoreductase | H+ + NADPH + 5-methyl-3-oxo-hexanoyl-ACP <=> NADP + 5-methyl-3-hydroxy-hexanoyl-ACP | cytosol | 1.1.1.100 | - | -
7-methyl-3-oxo-octanoyl-ACP:NADP+ oxidoreductase | H+ + NADPH + 7-methyl-3-oxo-octanoyl-ACP <=> NADP + 7-methyl-3-hydroxy-octanoyl-ACP | cytosol | 1.1.1.100 | - | -
9-methyl-3-oxo-decanoyl-ACP:NADP+ oxidoreductase | H+ + NADPH + 9-methyl-3-oxo-decanoyl-ACP <=> NADP + 9-methyl-3-hydroxy-decanoyl-ACP | cytosol | 1.1.1.100 | - | -
11-methyl-3-oxo-dodecanoyl-ACP:NADP+ oxidoreductase | H+ + NADPH + 11-methyl-3-oxo-dodecanoyl-ACP <=> NADP + 11-methyl-3-hydroxy-dodecanoyl-ACP | cytosol | 1.1.1.100 | - | -
13-methyl-3-oxo-tetra-decanoyl-ACP:NADP+ oxidoreductase | H+ + NADPH + 13-methyl-3-oxo-tetra-decanoyl-ACP <=> NADP + 13-methyl-3-hydroxy-tetra-decanoyl-ACP | cytosol | 1.1.1.100 | - | -
15-methyl-3-oxo-hexa-decanoyl-ACP:NADP+ oxidoreductase | H+ + NADPH + 15-methyl-3-oxo-hexa-decanoyl-ACP <=> NADP + 15-methyl-3-hydroxy-hexa-decanoyl-ACP | cytosol | 1.1.1.100 | - | -
4-methyl-3-oxo-pentanoyl-ACP:NADP+ oxidoreductase | H+ + NADPH + 4-methyl-3-oxo-pentanoyl-ACP <=> NADP + 4-methyl-3-hydroxy-pentanoyl-ACP | cytosol | 1.1.1.100 | - | -
6-methyl-3-oxo-heptanoyl-ACP:NADP+ oxidoreductase | H+ + NADPH + 6-methyl-3-oxo-heptanoyl-ACP <=> NADP + 6-methyl-3-hydroxy-heptanoyl-ACP | cytosol | 1.1.1.100 | - | -
8-methyl-3-oxo-nonanoyl-ACP:NADP+ oxidoreductase | H+ + NADPH + 8-methyl-3-oxo-nonanoyl-ACP <=> NADP + 8-methyl-3-hydroxy-nonanoyl-ACP | cytosol | 1.1.1.100 | - | -
10-methyl-3-oxo-undecanoyl-ACP:NADP+ oxidoreductase | H+ + NADPH + 10-methyl-3-oxo-undecanoyl-ACP <=> NADP + 10-methyl-3-hydroxy-undecanoyl-ACP | cytosol | 1.1.1.100 | - | -
12-methyl-3-oxo-tridecanoyl-ACP:NADP+ oxidoreductase | H+ + NADPH + 12-methyl-3-oxo-tridecanoyl-ACP <=> NADP + 12-methyl-3-hydroxy-tridecanoyl-ACP | cytosol | 1.1.1.100 | - | -
14-methyl-3-oxo-pentadecanoyl-ACP:NADP+ oxidoreductase | H+ + NADPH + 14-methyl-3-oxo-pentadecanoyl-ACP <=> NADP + 14-methyl-3-hydroxy-pentadecanoyl-ACP | cytosol | 1.1.1.100 | - | -
3-Hydroxyoctodecanoyl-ACP:NADP+ oxidoreductase | H+ + NADPH + 3-Oxooctodecanoyl-ACP <=> NADP + 3-Hydroxyoctodecanoyl-ACP | cytosol | 1.1.1.100 | - | -
acyl-[acyl-carrier-protein]:NAD+ oxidoreductase | H+ + NADH + trans-2,3-Dehydroacyl-[acyl-carrier protein] => NAD + Acyl-[acyl-carrier protein] | cytosol | 1.3.1.9 | CP022479_1_2161 | -
(3R)-3-Hydroxypalmitoyl-[acyl-carrier protein] hydro-lyase | R-3-hydroxypalmitoyl-acyl-carrierprotein- <=> H2O + 2-Hexadecenoyl-[acyl-carrier protein] | cytosol | 4.2.1.59 | - | -
rxn07579 | H+ + NADH + (2E)-Octadecenoyl-[acp] => NAD + Stearoyl-[acyl-carrier protein] | cytosol | 1.3.1.9 | CP022479_1_2161 | -
3-oxoacyl-[acyl-carrier-protein] synthase (n-C12:1) | H+ + Malonyl-acyl-carrierprotein- + cis-dec-3-enoyl-[acyl-carrier protein] => CO2 + ACP + 3-oxo-cis-dodec-5-enoyl-[acyl-carrier protein] | cytosol | 2.3.1.179, 2.3.1.41 | CP022479_1_2165 | -
3-oxoacyl-[acyl-carrier-protein] reductase (n-C12:1) | H+ + NADPH + 3-oxo-cis-dodec-5-enoyl-[acyl-carrier protein] <=> NADP + (R)-3-hydroxy-cis-dodec-5-enoyl-[acyl-carrier protein] | cytosol | 1.1.1.100 | - | -
3-hydroxyacyl-[acyl-carrier-protein] dehydratase (n-C12:1) | (R)-3-hydroxy-cis-dodec-5-enoyl-[acyl-carrier protein] => H2O + trans-3-cis-5-dodecenoyl-[acyl-carrier protein] | cytosol | 4.2.1.59 | - | -
enoyl-[acyl-carrier-protein] reductase (NADH) (n-C12:1) | H+ + NADH + trans-3-cis-5-dodecenoyl-[acyl-carrier protein] <=> NAD + cis-dodec-5-enoyl-[acyl-carrier protein] | cytosol | 1.3.1.9 | CP022479_1_2161 | -
3-oxoacyl-[acyl-carrier-protein] synthase (n-C14:1) | H+ + Malonyl-acyl-carrierprotein- + cis-dodec-5-enoyl-[acyl-carrier protein] => CO2 + ACP + 3-oxo-cis-myristol-7-eoyl-[acyl-carrier protein] | cytosol | 2.3.1.179, 2.3.1.41 | CP022479_1_2165 | -
3-oxoacyl-[acyl-carrier-protein] reductase (n-C14:1) | H+ + NADPH + 3-oxo-cis-myristol-7-eoyl-[acyl-carrier protein] <=> NADP + (R)-3-hydroxy-cis-myristol-7-eoyl-[acyl-carrier protein] | cytosol | 1.1.1.100 | - | -
3-hydroxyacyl-[acyl-carrier-protein] dehydratase (n-C14:1) | (R)-3-hydroxy-cis-myristol-7-eoyl-[acyl-carrier protein] => H2O + trans-3-cis-7-myristoleoyl-[acyl-carrier protein] | cytosol | 4.2.1.59 | - | -
enoyl-[acyl-carrier-protein] reductase (NADH) (n-C14:1) | H+ + NADH + trans-3-cis-7-myristoleoyl-[acyl-carrier protein] <=> NAD + Tetradecenoyl-ACP | cytosol | 1.3.1.9 | CP022479_1_2161 | -
3-oxoacyl-[acyl-carrier-protein] synthase (n-C16:1) | H+ + Malonyl-acyl-carrierprotein- + Tetradecenoyl-ACP => CO2 + ACP + 3-oxo-cis-palm-9-eoyl-[acyl-carrier protein] | cytosol | 2.3.1.179, 2.3.1.41 | CP022479_1_2165 | -
3-oxoacyl-[acyl-carrier-protein] reductase (n-C16:1) | H+ + NADPH + 3-oxo-cis-palm-9-eoyl-[acyl-carrier protein] <=> NADP + (R)-3-hydroxy-cis-palm-9-eoyl-[acyl-carrier protein] | cytosol | 1.1.1.100 | - | -
3-hydroxyacyl-[acyl-carrier-protein] dehydratase (n-C16:1) | (R)-3-hydroxy-cis-palm-9-eoyl-[acyl-carrier protein] => H2O + trans-3-cis-9-palmitoleoyl-[acyl-carrier protein] | cytosol | 4.2.1.59 | - | -
enoyl-[acyl-carrier-protein] reductase (NADH) (n-C16:1) | H+ + NADH + trans-3-cis-9-palmitoleoyl-[acyl-carrier protein] <=> NAD + Hexadecenoyl-ACP | cytosol | 1.3.1.9 | CP022479_1_2161 | -
3-oxoacyl-[acyl-carrier-protein] synthase (n-C18:1) | H+ + Malonyl-acyl-carrierprotein- + Hexadecenoyl-ACP => CO2 + ACP + 3-oxo-cis-vacc-11-enoyl-[acyl-carrier protein] | cytosol | 2.3.1.179, 2.3.1.41 | CP022479_1_2165 | -
3-oxoacyl-[acyl-carrier-protein] reductase (n-C18:1) | H+ + NADPH + 3-oxo-cis-vacc-11-enoyl-[acyl-carrier protein] <=> NADP + (R)-3-hydroxy-cis-vacc-11-enoyl-[acyl-carrier protein] | cytosol | 1.1.1.100 | - | -
3-hydroxyacyl-[acyl-carrier-protein] dehydratase (n-C18:1) | (R)-3-hydroxy-cis-vacc-11-enoyl-[acyl-carrier protein] => H2O + trans-3-cis-11-vacceoyl-[acyl-carrier protein] | cytosol | 4.2.1.59 | - | -
enoyl-[acyl-carrier-protein] reductase (NADH) (n-C18:1) | H+ + NADH + trans-3-cis-11-vacceoyl-[acyl-carrier protein] <=> NAD + Octadecenoyl-ACP | cytosol | 1.3.1.9 | CP022479_1_2161 | -
b-ketoacyl synthetase (Iso-C14:0) | 12 H+ + 8 NADPH + 4 Malonyl-acyl-carrierprotein- + Iso-C6:0 ACP => 4 H2O + 4 CO2 + 8 NADP + 4 ACP + Iso-C14:0 ACP | cytosol | 2.3.1.179, 2.3.1.41 | CP022479_1_2165 | -
b-ketoacyl synthetase (Iso-C15:0) | 12 H+ + 8 NADPH + 4 Malonyl-acyl-carrierprotein- + Iso-C7:0 ACP => 4 H2O + 4 CO2 + 8 NADP + 4 ACP + iso-C15:0 ACP | cytosol | 2.3.1.179, 2.3.1.41 | CP022479_1_2165 | -
b-ketoacyl synthetase (C15:0) | 15 H+ + 10 NADPH + 5 Malonyl-acyl-carrierprotein- + Fatty Acid (n-C5:0 ACP) => 5 H2O + 5 CO2 + 10 NADP + 5 ACP + pentadecanoyl-ACP (n-C15:0ACP) | cytosol | 2.3.1.179, 2.3.1.41 | CP022479_1_2165 | -
b-ketoacyl synthetase (Iso-C16:0) | 15 H+ + 10 NADPH + 5 Malonyl-acyl-carrierprotein- + Iso-C6:0 ACP => 5 H2O + 5 CO2 + 10 NADP + 5 ACP + Iso-C16:0 ACP | cytosol | 2.3.1.179, 2.3.1.41 | CP022479_1_2165 | -
b-ketoacyl synthetase (C17:0) | 18 H+ + 12 NADPH + 6 Malonyl-acyl-carrierprotein- + Fatty Acid (n-C5:0 ACP) => 6 H2O + 6 CO2 + 12 NADP + 6 ACP + heptadecanoyl-ACP (n-C17:0ACP) | cytosol | 2.3.1.179, 2.3.1.41 | CP022479_1_2165 | -

Genes: CP022479_1_2161, CP022479_1_2350, CP022479_1_2160, CP022479_1_2165

Subsystem: gondoate biosynthesis (anaerobic)